A KEGG organism pathway
Organism: Delftia sp. HK171 (Prokaryotes > Bacteria > Betaproteobacteria > Delftia)
The steps and any description are KEGG's general ones. This genome's genes are matched to them by orthology.

## Reaction sequence 1
1. D-Glucose 1-phosphate => dTDP-glucose. dTTP + D-Glucose 1-phosphate <=> Diphosphate + dTDP-glucose (R02328, EC 2.7.7.24). Catalysed by glucose-1-phosphate thymidylyltransferase: BO996_06505.
2. dTDP-glucose => dTDP-4-oxo-6-deoxy-D-glucose. dTDP-glucose <=> dTDP-4-oxo-6-deoxy-D-glucose + H2O (R06513, EC 4.2.1.46). Catalysed by dTDP-glucose 4,6-dehydratase: BO996_06495.
3. dTDP-4-oxo-6-deoxy-D-glucose <=> dTDP-4-dehydro-beta-L-rhamnose (R06514, EC 5.1.3.13). Catalysed by dTDP-4-dehydrorhamnose 3,5-epimerase: BO996_06510.
4. dTDP-4-dehydro-beta-L-rhamnose => dTDP-L-rhamnose. dTDP-L-rhamnose + NADP+ <=> dTDP-4-dehydro-beta-L-rhamnose + NADPH + H+ (R02777, EC 1.1.1.133). Catalysed by dTDP-4-dehydrorhamnose reductase: BO996_06500.

The pathway described above: Polyketide sugar unit biosynthesis - Delftia sp. HK171
KEGG pathway dhk00523
Class: Metabolism > Metabolism of terpenoids and polyketides

## Modules complete in this genome
- dTDP-L-Rha biosynthesis, Glc-1P => dTDP-L-Rha (M00793)
